Organism: Mus musculus
Category: Metabolic
Propagated by homology from PW035639

## Description
A triglyceride (TG, triacylglycerol, TAG, or triacylglyceride) is an ester derived from glycerol and three fatty acids. Triglycerides are the main constituents of body fat in humans and other animals, as well as vegetable fat. They are also present in the blood to enable the bidirectional transference of adipose fat and blood glucose from the liver, and are a major component of human skin oils. (Wikipedia) De novo biosynthesis of triglycerides is also known as the phosphatidic acid pathway, and it is mainly associated with the liver and adipose tissue. All membrane-localized enzymes are coloured dark green in the image. First, dihydroxyacetone phosphate (or glycerone phosphate) from glycolysis is used by the cytosolic enzyme glycerol-3-phosphate dehydrogenase [NAD(+)] to synthesize sn-glycerol 3-phosphate. Second, the mitochondrial outer membrane enzyme glycerol-3-phosphate acyltransferase esterifies an acyl-group to the sn-1 position of sn-glycerol 3-phosphate to form 1-acyl-sn-glycerol 3-phosphate (lysophosphatidic acid or LPA). The next three steps are localized to the endoplasmic reticulum membrane. The enzyme 1-acyl-sn-glycerol-3-phosphate acyltransferase converts LPA into phosphatidic acid (1,2-diacyl-sn-glycerol 3-phosphate) by esterifying an acyl-group to the sn-2 position of the glycerol backbone. Next, magnesium-dependent phosphatidate phosphatase catalyzes the conversion of phosphatidic acid into diacylglycerol. Last, the enzyme diacylglycerol O-acyltransferase synthesizes triacylglycerol from diacylglycerol and a fatty acyl-CoA.

## Proteins
Glycerol-3-phosphate dehydrogenase [NAD(+)], cytoplasmic (Gpd1, P13707); Glycerol-3-phosphate dehydrogenase [NAD(+)], cytoplasmic (Gpd1, Q5DTS5); Glycerol-3-phosphate acyltransferase; 1-acyl-sn-glycerol-3-phosphate acyltransferase

## Genes in the diagram
Gpam, Agpat1, Lpin1, Dgat1

## Metabolites
Coenzyme A; DG(20:2(11Z,14Z)/20:5(5Z,8Z,11Z,14Z,17Z)/0:0); Dihydroxyacetone phosphate; Eicosadienoyl-CoA; Eicosapentaenoyl-CoA; Glycerol 3-phosphate; Hydrogen Ion; LysoPA(20:2(11Z,14Z)/0:0); NAD; NADH; PA(20:2(11Z,14Z)/20:5(5Z,8Z,11Z,14Z,17Z)); Phosphate; Stearidonoyl-CoA; TG(20:2(11Z,14Z)/20:5(5Z,8Z,11Z,14Z,17Z)/18:4(6Z,9Z,12Z,15Z)); Water

## Reactions among these elements
1. Dihydroxyacetone phosphate + NADH => Glycerol 3-phosphate + NAD; enzyme: Glycerol-3-phosphate dehydrogenase [NAD(+)], cytoplasmic (Gpd1)
2. Eicosadienoyl-CoA + Glycerol 3-phosphate => Coenzyme A + LysoPA(20:2(11Z,14Z)/0:0); enzyme: Glycerol-3-phosphate acyltransferase (Gpam)
3. LysoPA(20:2(11Z,14Z)/0:0) + Eicosapentaenoyl-CoA => Coenzyme A + PA(20:2(11Z,14Z)/20:5(5Z,8Z,11Z,14Z,17Z)); enzyme: 1-Acyl-sn-glycerol-3-phosphate acyltransferase (Agpat2)
4. PA(20:2(11Z,14Z)/20:5(5Z,8Z,11Z,14Z,17Z)) + Water => DG(20:2(11Z,14Z)/20:5(5Z,8Z,11Z,14Z,17Z)/0:0) + Phosphate; enzyme: Phosphatidate phosphatase (Lpin1)
5. DG(20:2(11Z,14Z)/20:5(5Z,8Z,11Z,14Z,17Z)/0:0) + Stearidonoyl-CoA => TG(20:2(11Z,14Z)/20:5(5Z,8Z,11Z,14Z,17Z)/18:4(6Z,9Z,12Z,15Z)) + Coenzyme A; enzyme: Diacylglycerol O-acyltransferase

Pathway: De Novo Triacylglycerol Biosynthesis TG(20:2(11Z,14Z)/20:5(5Z,8Z,11Z,14Z,17Z)/18:4(6Z,9Z,12Z,15Z)) (PW142845)